Glutathione metabolism in Bacteroidales bacterium UBA1232
Subsystem of 1950400.0 (lanl/friendlyNets), a genome-scale metabolic model of Bacteroidales bacterium UBA1232. It holds 3 reactions and 5 genes.
The model file names no subsystems; reactions are grouped by the subsystem or pathway that their identifiers have in BiGG, VMH, KEGG or MetaCyc, so a group may be only a fragment of its pathway.

1. Glutathione:hydrogen-peroxide oxidoreductase, EC 1.11.1.9
   2 GSH + H2O2 → Oxidized glutathione + 2 H2O  (cytosol)
   Genes: MDA3823054.1

2. glutathione gamma-glutamylaminopeptidase, EC 2.3.2.2, 3.4.19.13
   H2O + GSH ⇌ L-Glutamate + Cys-Gly  (cytosol)
   Genes: MDA3821278.1

3. L-cysteinylglycine dipeptidase, EC 3.4.11.1, 3.4.11.2, 3.4.11.23
   H2O + Cys-Gly ⇌ Glycine + L-Cysteine  (cytosol)
   Genes: MDA3822198.1 or MDA3822198.1 or MDA3822746.1 or MDA3822632.1

Genes: MDA3822198.1, MDA3822746.1, MDA3822632.1, MDA3823054.1, MDA3821278.1